One subsystem of ecModel_batch (SysBioChalmers/EnzymeConstrained_humanModels), a genome-scale metabolic model of Homo sapiens: 325 reactions and 82 genes (part 2 of 2).

165. (No3)
   pmet_HMR_7652 [cytosol] + 7.3099e-06 prot_Q6PFW1 [extracellular] => 5-pp-inspP5 [cytosol] + ADP [cytosol]
   Genes: PPIP5K1

166. (No4)
   pmet_HMR_7652 [cytosol] + 0.0092593 prot_Q92551 [extracellular] => 5-pp-inspP5 [cytosol] + ADP [cytosol]
   Genes: IP6K1

167. (arm)
   1D-myo-inositol-1,3,4,5-tetrakisphosphate + H2O => pmet_HMR_6565  (cytosol)
   Genes: INPP5A or INPP5K or INPP5J

168. (No1)
   9.6848e-07 prot_Q14642 [extracellular] + pmet_HMR_6565 [cytosol] => 1D-myo-inositol-1,3,4-trisphosphate [cytosol] + Pi [cytosol]
   Genes: INPP5A

169. (No1)
   1D-myo-inositol-1,3,4-trisphosphate [cytosol] + ATP [cytosol] + 7.7809e-07 prot_Q13572 [extracellular] => 1D-myo-inositol-1,3,4,5-tetrakisphosphate [cytosol] + ADP [cytosol] + H+ [cytosol]
   Genes: ITPK1

170. (No1)
   1D-myo-inositol-1,3,4-trisphosphate [cytosol] + ATP [cytosol] + 7.7809e-07 prot_Q13572 [extracellular] => 1D-myo-inositol-1,3,4,6-tetrakisphosphate [cytosol] + ADP [cytosol] + H+ [cytosol]
   Genes: ITPK1

171. (No1)
   1D-myo-inositol-1,3,4,6-tetrakisphosphate [cytosol] + ATP [cytosol] + 0.00014119 prot_Q8NFU5 [extracellular] => 1D-myo-inositol-1,3,4,5,6-pentakisphosphate [cytosol] + ADP [cytosol] + H+ [cytosol]
   Genes: IPMK

172. (No1)
   1D-myo-inositol-1,3,4-trisphosphate [cytosol] + H2O [cytosol] + 3.0547e-05 prot_P49441 [extracellular] => 1D-myo-inositol-3,4-bisphosphate [cytosol] + Pi [cytosol]
   Genes: INPP1

173. (arm)
   1D-myo-inositol-3,4-bisphosphate + H2O => pmet_HMR_6570  (cytosol)
   Genes: INPP4A or INPP4B

174. (No1)
   2.8607e-07 prot_Q96PE3 [extracellular] + pmet_HMR_6570 [cytosol] => 1D-myo-inositol-3-phosphate [cytosol] + Pi [cytosol]
   Genes: INPP4A

175. (No2)
   2.8607e-07 prot_O15327 [extracellular] + pmet_HMR_6570 [cytosol] => 1D-myo-inositol-3-phosphate [cytosol] + Pi [cytosol]
   Genes: INPP4B

176. (No2)
   9.6848e-07 prot_Q9BT40 [extracellular] + pmet_HMR_6565 [cytosol] => 1D-myo-inositol-1,3,4-trisphosphate [cytosol] + Pi [cytosol]
   Genes: INPP5K

177. (No3)
   9.6848e-07 prot_Q15735 [extracellular] + pmet_HMR_6565 [cytosol] => 1D-myo-inositol-1,3,4-trisphosphate [cytosol] + Pi [cytosol]
   Genes: INPP5J

178. (No2)
   pmet_HMR_6563 [cytosol] + 0.00025253 prot_P23677 [extracellular] => 1D-myo-inositol-1,3,4,5-tetrakisphosphate [cytosol] + ADP [cytosol] + H+ [cytosol]
   Genes: ITPKA

179. (No2)
   3.2051e-07 prot_Q9BRC7 [extracellular] + pmet_HMR_6559 [cytosol] => 1,2-diacylglycerol-LD-TAG pool [cytosol] + D-myo-inositol-1,4,5-trisphosphate [cytosol] + H+ [cytosol]
   Genes: PLCD4

180. (No3)
   3.2051e-07 prot_P19174 [extracellular] + pmet_HMR_6559 [cytosol] => 1,2-diacylglycerol-LD-TAG pool [cytosol] + D-myo-inositol-1,4,5-trisphosphate [cytosol] + H+ [cytosol]
   Genes: PLCG1

181. (No4)
   3.2051e-07 prot_Q9P212 [extracellular] + pmet_HMR_6559 [cytosol] => 1,2-diacylglycerol-LD-TAG pool [cytosol] + D-myo-inositol-1,4,5-trisphosphate [cytosol] + H+ [cytosol]
   Genes: PLCE1

182. (No5)
   3.2051e-07 prot_Q01970 [extracellular] + pmet_HMR_6559 [cytosol] => 1,2-diacylglycerol-LD-TAG pool [cytosol] + D-myo-inositol-1,4,5-trisphosphate [cytosol] + H+ [cytosol]
   Genes: PLCB3

183. (No6)
   3.2051e-07 prot_Q8N3E9 [extracellular] + pmet_HMR_6559 [cytosol] => 1,2-diacylglycerol-LD-TAG pool [cytosol] + D-myo-inositol-1,4,5-trisphosphate [cytosol] + H+ [cytosol]
   Genes: PLCD3

184. (No7)
   3.2051e-07 prot_Q9NQ66 [extracellular] + pmet_HMR_6559 [cytosol] => 1,2-diacylglycerol-LD-TAG pool [cytosol] + D-myo-inositol-1,4,5-trisphosphate [cytosol] + H+ [cytosol]
   Genes: ENSG00000182621

185. (No8)
   3.2051e-07 prot_P51178 [extracellular] + pmet_HMR_6559 [cytosol] => 1,2-diacylglycerol-LD-TAG pool [cytosol] + D-myo-inositol-1,4,5-trisphosphate [cytosol] + H+ [cytosol]
   Genes: PLCD1

186. (No2)
   0.00060106 prot_Q5T9C9 [extracellular] + pmet_HMR_6595 [cytosol] => ADP [cytosol] + H+ [cytosol] + phosphatidylinositol-3,4,5-trisphosphate [cytosol]
   Genes: PIP5KL1

187. (No3)
   0.00060106 prot_O60331 [extracellular] + pmet_HMR_6595 [cytosol] => ADP [cytosol] + H+ [cytosol] + phosphatidylinositol-3,4,5-trisphosphate [cytosol]
   Genes: PIP5K1C

188. (No2)
   pmet_HMR_6553 [cytosol] + 2.8607e-07 prot_Q86T03 [extracellular] => 1-phosphatidyl-1D-myo-inositol-5-phosphate [cytosol] + Pi [cytosol]
   Genes: PIP4P1

189. (No2)
   pmet_HMR_6551 [cytosol] + 0.00060106 prot_Q5T9C9 [extracellular] => ADP [cytosol] + H+ [cytosol] + phosphatidylinositol-4,5-bisphosphate [cytosol]
   Genes: PIP5KL1

190. (No3)
   pmet_HMR_6551 [cytosol] + 0.00060106 prot_O60331 [extracellular] => ADP [cytosol] + H+ [cytosol] + phosphatidylinositol-4,5-bisphosphate [cytosol]
   Genes: PIP5K1C

191. (arm)
   1-phosphatidyl-1D-myo-inositol-4-phosphate + H2O => pmet_HMR_8822  (cytosol)
   Genes: PLCB4 or PLCD4 or PLCG1 or PLCE1 or PLCB3 or PLCD3 or ENSG00000182621 or PLCD1

192. (No1)
   3.2051e-07 prot_Q15147 [extracellular] + pmet_HMR_8822 [cytosol] => 1,2-diacylglycerol-LD-TAG pool [cytosol] + 1D-myo-inositol-1,4-bisphosphate [cytosol] + H+ [cytosol]
   Genes: PLCB4

193. (No2)
   3.2051e-07 prot_Q9BRC7 [extracellular] + pmet_HMR_8822 [cytosol] => 1,2-diacylglycerol-LD-TAG pool [cytosol] + 1D-myo-inositol-1,4-bisphosphate [cytosol] + H+ [cytosol]
   Genes: PLCD4

194. (No3)
   3.2051e-07 prot_P19174 [extracellular] + pmet_HMR_8822 [cytosol] => 1,2-diacylglycerol-LD-TAG pool [cytosol] + 1D-myo-inositol-1,4-bisphosphate [cytosol] + H+ [cytosol]
   Genes: PLCG1

195. (No4)
   3.2051e-07 prot_Q9P212 [extracellular] + pmet_HMR_8822 [cytosol] => 1,2-diacylglycerol-LD-TAG pool [cytosol] + 1D-myo-inositol-1,4-bisphosphate [cytosol] + H+ [cytosol]
   Genes: PLCE1

196. (No5)
   3.2051e-07 prot_Q01970 [extracellular] + pmet_HMR_8822 [cytosol] => 1,2-diacylglycerol-LD-TAG pool [cytosol] + 1D-myo-inositol-1,4-bisphosphate [cytosol] + H+ [cytosol]
   Genes: PLCB3

197. (No6)
   3.2051e-07 prot_Q8N3E9 [extracellular] + pmet_HMR_8822 [cytosol] => 1,2-diacylglycerol-LD-TAG pool [cytosol] + 1D-myo-inositol-1,4-bisphosphate [cytosol] + H+ [cytosol]
   Genes: PLCD3

198. (No7)
   3.2051e-07 prot_Q9NQ66 [extracellular] + pmet_HMR_8822 [cytosol] => 1,2-diacylglycerol-LD-TAG pool [cytosol] + 1D-myo-inositol-1,4-bisphosphate [cytosol] + H+ [cytosol]
   Genes: ENSG00000182621

199. (No8)
   3.2051e-07 prot_P51178 [extracellular] + pmet_HMR_8822 [cytosol] => 1,2-diacylglycerol-LD-TAG pool [cytosol] + 1D-myo-inositol-1,4-bisphosphate [cytosol] + H+ [cytosol]
   Genes: PLCD1

200. (No2)
   0.00060106 prot_Q5T9C9 [extracellular] + pmet_HMR_8813 [cytosol] => 1-phosphatidyl-1D-myo-inositol-3,4-bisphosphate [cytosol] + ADP [cytosol] + H+ [cytosol]
   Genes: PIP5KL1

201. (No3)
   0.00060106 prot_O60331 [extracellular] + pmet_HMR_8813 [cytosol] => 1-phosphatidyl-1D-myo-inositol-3,4-bisphosphate [cytosol] + ADP [cytosol] + H+ [cytosol]
   Genes: PIP5K1C

202. (arm)
   1-phosphatidyl-1D-myo-inositol-3-phosphate + ATP => pmet_HMR_8815  (cytosol)
   Genes: PIP5K1A or PIP5KL1 or PIP5K1C

203. (No1)
   0.00060106 prot_Q99755 [extracellular] + pmet_HMR_8815 [cytosol] => ADP [cytosol] + H+ [cytosol] + phosphatidylinositol-3,5-bisphosphate [cytosol]
   Genes: PIP5K1A

204. (No2)
   0.00060106 prot_Q5T9C9 [extracellular] + pmet_HMR_8815 [cytosol] => ADP [cytosol] + H+ [cytosol] + phosphatidylinositol-3,5-bisphosphate [cytosol]
   Genes: PIP5KL1

205. (No3)
   0.00060106 prot_O60331 [extracellular] + pmet_HMR_8815 [cytosol] => ADP [cytosol] + H+ [cytosol] + phosphatidylinositol-3,5-bisphosphate [cytosol]
   Genes: PIP5K1C

206. (No2)
   pmet_HMR_6545 [cytosol] + 2.8607e-07 prot_Q13613 [extracellular] => 1-phosphatidyl-1D-myo-inositol-3-phosphate [cytosol] + Pi [cytosol]
   Genes: MTMR1

207. (No3)
   pmet_HMR_6545 [cytosol] + 2.8607e-07 prot_Q13614 [extracellular] => 1-phosphatidyl-1D-myo-inositol-3-phosphate [cytosol] + Pi [cytosol]
   Genes: MTMR2

208. (No4)
   pmet_HMR_6545 [cytosol] + 2.8607e-07 prot_Q63HR2 [extracellular] => 1-phosphatidyl-1D-myo-inositol-3-phosphate [cytosol] + Pi [cytosol]
   Genes: TNS2

209. (No5)
   pmet_HMR_6545 [cytosol] + 2.8607e-07 prot_Q86UY8 [extracellular] => 1-phosphatidyl-1D-myo-inositol-3-phosphate [cytosol] + Pi [cytosol]
   Genes: NT5DC3

210. (No6)
   pmet_HMR_6545 [cytosol] + 2.8607e-07 prot_Q92562 [extracellular] => 1-phosphatidyl-1D-myo-inositol-3-phosphate [cytosol] + Pi [cytosol]
   Genes: FIG4

211. (No7)
   2.8607e-07 prot_Q8TCD5 [extracellular] + pmet_HMR_6545 [cytosol] => 1-phosphatidyl-1D-myo-inositol-3-phosphate [cytosol] + Pi [cytosol]
   Genes: NT5C

212. (No8)
   2.8607e-07 prot_Q9BX95 [extracellular] + pmet_HMR_6545 [cytosol] => 1-phosphatidyl-1D-myo-inositol-3-phosphate [cytosol] + Pi [cytosol]
   Genes: SGPP1

213. (No9)
   pmet_HMR_6545 [cytosol] + 2.8607e-07 prot_Q05D32 [extracellular] => 1-phosphatidyl-1D-myo-inositol-3-phosphate [cytosol] + Pi [cytosol]
   Genes: CTDSPL2

214. (No10)
   pmet_HMR_6545 [cytosol] + 2.8607e-07 prot_Q9Y217 [extracellular] => 1-phosphatidyl-1D-myo-inositol-3-phosphate [cytosol] + Pi [cytosol]
   Genes: MTMR6

215. (No11)
   2.8607e-07 prot_O75319 [extracellular] + pmet_HMR_6545 [cytosol] => 1-phosphatidyl-1D-myo-inositol-3-phosphate [cytosol] + Pi [cytosol]
   Genes: DUSP11

216. (No12)
   2.8607e-07 prot_A2A3K4 [extracellular] + pmet_HMR_6545 [cytosol] => 1-phosphatidyl-1D-myo-inositol-3-phosphate [cytosol] + Pi [cytosol]
   Genes: PTPDC1

217. (No13)
   pmet_HMR_6545 [cytosol] + 2.8607e-07 prot_Q8NCE2 [extracellular] => 1-phosphatidyl-1D-myo-inositol-3-phosphate [cytosol] + Pi [cytosol]
   Genes: MTMR14

218. (No14)
   pmet_HMR_6545 [cytosol] + 2.8607e-07 prot_O15357 [extracellular] => 1-phosphatidyl-1D-myo-inositol-3-phosphate [cytosol] + Pi [cytosol]
   Genes: INPPL1

219. (No15)
   pmet_HMR_6545 [cytosol] + 0.00019841 prot_Q10713 [extracellular] => 1-phosphatidyl-1D-myo-inositol-3-phosphate [cytosol] + Pi [cytosol]
   Genes: PMPCA

220. (No16)
   pmet_HMR_6545 [cytosol] + 1.712e-05 prot_Q9Y2H2 [extracellular] => 1-phosphatidyl-1D-myo-inositol-3-phosphate [cytosol] + Pi [cytosol]
   Genes: INPP5F

221. (No17)
   2.8607e-07 prot_Q9NPB1 [extracellular] + pmet_HMR_6545 [cytosol] => 1-phosphatidyl-1D-myo-inositol-3-phosphate [cytosol] + Pi [cytosol]
   Genes: NT5M

222. (No18)
   pmet_HMR_6545 [cytosol] + 2.8607e-07 prot_Q8IY26 [extracellular] => 1-phosphatidyl-1D-myo-inositol-3-phosphate [cytosol] + Pi [cytosol]
   Genes: PLPP6

223. (No19)
   pmet_HMR_6545 [cytosol] + 2.8607e-07 prot_Q9NTJ5 [extracellular] => 1-phosphatidyl-1D-myo-inositol-3-phosphate [cytosol] + Pi [cytosol]
   Genes: SACM1L

224. (No20)
   pmet_HMR_6545 [cytosol] + 2.8607e-07 prot_Q86V88 [extracellular] => 1-phosphatidyl-1D-myo-inositol-3-phosphate [cytosol] + Pi [cytosol]
   Genes: MDP1

225. (No2)
   pmet_HMR_6549 [cytosol] + 2.8607e-07 prot_O15327 [extracellular] => 1-phosphatidyl-1D-myo-inositol-3-phosphate [cytosol] + Pi [cytosol]
   Genes: INPP4B

226. (No2)
   pmet_HMR_6552 [cytosol] + 0.00012816 prot_Q01968 [extracellular] => 1-phosphatidyl-1D-myo-inositol-4-phosphate [cytosol] + Pi [cytosol]
   Genes: OCRL

227. (No3)
   pmet_HMR_6552 [cytosol] + 0.00012816 prot_Q9NRR6 [extracellular] => 1-phosphatidyl-1D-myo-inositol-4-phosphate [cytosol] + Pi [cytosol]
   Genes: INPP5E

228. (No4)
   pmet_HMR_6552 [cytosol] + 0.00012816 prot_O43426 [extracellular] => 1-phosphatidyl-1D-myo-inositol-4-phosphate [cytosol] + Pi [cytosol]
   Genes: SYNJ1

229. (No5)
   pmet_HMR_6552 [cytosol] + 0.00012816 prot_P32019 [extracellular] => 1-phosphatidyl-1D-myo-inositol-4-phosphate [cytosol] + Pi [cytosol]
   Genes: INPP5B

230. (No2)
   pmet_HMR_6554 [cytosol] + 0.026455 prot_Q8TBX8 [extracellular] => ADP [cytosol] + phosphatidylinositol-4,5-bisphosphate [cytosol]
   Genes: PIP4K2C

231. (No3)
   pmet_HMR_6554 [cytosol] + 0.026455 prot_P78356 [extracellular] => ADP [cytosol] + phosphatidylinositol-4,5-bisphosphate [cytosol]
   Genes: PIP4K2B

232. (No2)
   0.00060106 prot_Q5T9C9 [extracellular] + pmet_HMR_6579 [cytosol] => 1-phosphatidyl-1D-myo-inositol-5-phosphate [cytosol] + ADP [cytosol]
   Genes: PIP5KL1

233. (No3)
   0.00060106 prot_O60331 [extracellular] + pmet_HMR_6579 [cytosol] => 1-phosphatidyl-1D-myo-inositol-5-phosphate [cytosol] + ADP [cytosol]
   Genes: PIP5K1C

234. (No2)
   2.8607e-07 prot_Q13613 [extracellular] + pmet_HMR_6547 [cytosol] => PI pool [cytosol] + Pi [cytosol]
   Genes: MTMR1

235. (No3)
   2.8607e-07 prot_Q13614 [extracellular] + pmet_HMR_6547 [cytosol] => PI pool [cytosol] + Pi [cytosol]
   Genes: MTMR2

236. (No4)
   2.8607e-07 prot_Q63HR2 [extracellular] + pmet_HMR_6547 [cytosol] => PI pool [cytosol] + Pi [cytosol]
   Genes: TNS2

237. (No5)
   2.8607e-07 prot_Q86UY8 [extracellular] + pmet_HMR_6547 [cytosol] => PI pool [cytosol] + Pi [cytosol]
   Genes: NT5DC3

238. (No6)
   2.8607e-07 prot_Q92562 [extracellular] + pmet_HMR_6547 [cytosol] => PI pool [cytosol] + Pi [cytosol]
   Genes: FIG4

239. (No7)
   2.8607e-07 prot_Q8TCD5 [extracellular] + pmet_HMR_6547 [cytosol] => PI pool [cytosol] + Pi [cytosol]
   Genes: NT5C

240. (No8)
   2.8607e-07 prot_Q9BX95 [extracellular] + pmet_HMR_6547 [cytosol] => PI pool [cytosol] + Pi [cytosol]
   Genes: SGPP1

241. (No9)
   2.8607e-07 prot_Q05D32 [extracellular] + pmet_HMR_6547 [cytosol] => PI pool [cytosol] + Pi [cytosol]
   Genes: CTDSPL2

242. (No10)
   2.8607e-07 prot_Q9Y217 [extracellular] + pmet_HMR_6547 [cytosol] => PI pool [cytosol] + Pi [cytosol]
   Genes: MTMR6

243. (No11)
   2.8607e-07 prot_O75319 [extracellular] + pmet_HMR_6547 [cytosol] => PI pool [cytosol] + Pi [cytosol]
   Genes: DUSP11

244. (No12)
   2.8607e-07 prot_A2A3K4 [extracellular] + pmet_HMR_6547 [cytosol] => PI pool [cytosol] + Pi [cytosol]
   Genes: PTPDC1

245. (No13)
   2.8607e-07 prot_Q8NCE2 [extracellular] + pmet_HMR_6547 [cytosol] => PI pool [cytosol] + Pi [cytosol]
   Genes: MTMR14

246. (No14)
   2.8607e-07 prot_O15357 [extracellular] + pmet_HMR_6547 [cytosol] => PI pool [cytosol] + Pi [cytosol]
   Genes: INPPL1

247. (No15)
   0.00019841 prot_Q10713 [extracellular] + pmet_HMR_6547 [cytosol] => PI pool [cytosol] + Pi [cytosol]
   Genes: PMPCA

248. (No16)
   1.712e-05 prot_Q9Y2H2 [extracellular] + pmet_HMR_6547 [cytosol] => PI pool [cytosol] + Pi [cytosol]
   Genes: INPP5F

249. (No17)
   2.8607e-07 prot_Q9NPB1 [extracellular] + pmet_HMR_6547 [cytosol] => PI pool [cytosol] + Pi [cytosol]
   Genes: NT5M

250. (No18)
   2.8607e-07 prot_Q8IY26 [extracellular] + pmet_HMR_6547 [cytosol] => PI pool [cytosol] + Pi [cytosol]
   Genes: PLPP6

251. (No19)
   2.8607e-07 prot_Q9NTJ5 [extracellular] + pmet_HMR_6547 [cytosol] => PI pool [cytosol] + Pi [cytosol]
   Genes: SACM1L

252. (No20)
   2.8607e-07 prot_Q86V88 [extracellular] + pmet_HMR_6547 [cytosol] => PI pool [cytosol] + Pi [cytosol]
   Genes: MDP1

253. (No2)
   pmet_HMR_6546 [cytosol] + 0.00010028 prot_Q9UBF8 [extracellular] => 1-phosphatidyl-1D-myo-inositol-4-phosphate [cytosol] + ADP [cytosol] + H+ [cytosol]
   Genes: PI4KB

254. (No3)
   pmet_HMR_6546 [cytosol] + 0.00010028 prot_Q9BTU6 [extracellular] => 1-phosphatidyl-1D-myo-inositol-4-phosphate [cytosol] + ADP [cytosol] + H+ [cytosol]
   Genes: PI4K2A

255. (No4)
   pmet_HMR_6546 [cytosol] + 0.00010028 prot_P42356 [extracellular] => 1-phosphatidyl-1D-myo-inositol-4-phosphate [cytosol] + ADP [cytosol] + H+ [cytosol]
   Genes: PI4KA

256. (No2)
   pmet_HMR_6543 [cytosol] + 2.8607e-07 prot_Q13496 [extracellular] => PI pool [cytosol] + Pi [cytosol]
   Genes: MTM1

257. (arm)
   ATP + PI pool => pmet_HMR_6580  (Golgi apparatus)
   Genes: PIP5K1A or PIP5KL1 or PIP5K1C

258. (No1)
   0.00060106 prot_Q99755 [extracellular] + pmet_HMR_6580 [Golgi apparatus] => 1-phosphatidyl-1D-myo-inositol-5-phosphate [Golgi apparatus] + ADP [Golgi apparatus]
   Genes: PIP5K1A

259. (No1)
   1-phosphatidyl-1D-myo-inositol-5-phosphate [Golgi apparatus] + H2O [Golgi apparatus] + 1.0767e-06 prot_P60484 [extracellular] => PI pool [Golgi apparatus] + Pi [Golgi apparatus]
   Genes: PTEN

260. (No2)
   0.00060106 prot_Q5T9C9 [extracellular] + pmet_HMR_6580 [Golgi apparatus] => 1-phosphatidyl-1D-myo-inositol-5-phosphate [Golgi apparatus] + ADP [Golgi apparatus]
   Genes: PIP5KL1

261. (No3)
   0.00060106 prot_O60331 [extracellular] + pmet_HMR_6580 [Golgi apparatus] => 1-phosphatidyl-1D-myo-inositol-5-phosphate [Golgi apparatus] + ADP [Golgi apparatus]
   Genes: PIP5K1C

262. (arm)
   ATP + PI pool => pmet_HMR_6581  (endoplasmic reticulum)
   Genes: PIP5K1A or PIP5KL1 or PIP5K1C

263. (No1)
   0.00060106 prot_Q99755 [extracellular] + pmet_HMR_6581 [endoplasmic reticulum] => 1-phosphatidyl-1D-myo-inositol-5-phosphate [endoplasmic reticulum] + ADP [endoplasmic reticulum]
   Genes: PIP5K1A

264. (No1)
   1-phosphatidyl-1D-myo-inositol-5-phosphate [endoplasmic reticulum] + H2O [endoplasmic reticulum] + 1.0767e-06 prot_P60484 [extracellular] => PI pool [endoplasmic reticulum] + Pi [endoplasmic reticulum]
   Genes: PTEN

265. (No2)
   0.00060106 prot_Q5T9C9 [extracellular] + pmet_HMR_6581 [endoplasmic reticulum] => 1-phosphatidyl-1D-myo-inositol-5-phosphate [endoplasmic reticulum] + ADP [endoplasmic reticulum]
   Genes: PIP5KL1

266. (No3)
   0.00060106 prot_O60331 [extracellular] + pmet_HMR_6581 [endoplasmic reticulum] => 1-phosphatidyl-1D-myo-inositol-5-phosphate [endoplasmic reticulum] + ADP [endoplasmic reticulum]
   Genes: PIP5K1C

267. (No1)
   1D-myo-inositol-1,3,4,5-tetrakisphosphate [nucleus] + ATP [nucleus] + 0.00014119 prot_Q8NFU5 [extracellular] => 1D-myo-inositol-1,3,4,5,6-pentakisphosphate [nucleus] + ADP [nucleus] + H+ [nucleus]
   Genes: IPMK

268. (No1)
   1D-myo-inositol-1,4,5,6-tetrakisphosphate [nucleus] + ATP [nucleus] + 0.00014119 prot_Q8NFU5 [extracellular] => 1D-myo-inositol-1,3,4,5,6-pentakisphosphate [nucleus] + ADP [nucleus] + H+ [nucleus]
   Genes: IPMK

269. (No1)
   ATP [nucleus] + D-myo-inositol-1,4,5-trisphosphate [nucleus] + 0.00014119 prot_Q8NFU5 [extracellular] => 1D-myo-inositol-1,4,5,6-tetrakisphosphate [nucleus] + ADP [nucleus] + H+ [nucleus]
   Genes: IPMK

270. (No1)
   ATP [nucleus] + D-myo-inositol-1,4,5-trisphosphate [nucleus] + 0.00014119 prot_Q8NFU5 [extracellular] => 1D-myo-inositol-1,3,4,5-tetrakisphosphate [nucleus] + ADP [nucleus] + H+ [nucleus]
   Genes: IPMK

271. (No1)
   H2O [nucleus] + phosphatidylinositol-3,4,5-trisphosphate [nucleus] + 1.0767e-06 prot_P60484 [extracellular] => phosphatidylinositol-4,5-bisphosphate [nucleus] + Pi [nucleus]
   Genes: PTEN

272. (arm)
   ATP + phosphatidylinositol-4,5-bisphosphate => pmet_HMR_8816  (nucleus)
   Genes: PIK3CB or PIK3CA or PIK3CD

273. (No1)
   7.7809e-07 prot_P42338 [extracellular] + pmet_HMR_8816 [nucleus] => ADP [nucleus] + H+ [nucleus] + phosphatidylinositol-3,4,5-trisphosphate [nucleus]
   Genes: PIK3CB

274. (No1)
   H2O [nucleus] + phosphatidylinositol-3,4,5-trisphosphate [nucleus] + 2.8607e-07 prot_O15357 [extracellular] => 1-phosphatidyl-1D-myo-inositol-3,4-bisphosphate [nucleus] + Pi [nucleus]
   Genes: INPPL1

275. (No1)
   1-phosphatidyl-1D-myo-inositol-3,4-bisphosphate [nucleus] + H2O [nucleus] + 2.8607e-07 prot_Q13496 [extracellular] => 1-phosphatidyl-1D-myo-inositol-4-phosphate [nucleus] + Pi [nucleus]
   Genes: MTM1

276. (No1)
   1-phosphatidyl-1D-myo-inositol-4-phosphate [nucleus] + ATP [nucleus] + 7.7809e-07 prot_O00443 [extracellular] + 7.7809e-07 prot_O00750 [extracellular] => 1-phosphatidyl-1D-myo-inositol-3,4-bisphosphate [nucleus] + ADP [nucleus] + H+ [nucleus]
   Genes: PIK3C2A and PIK3C2B

277. (arm)
   1-phosphatidyl-1D-myo-inositol-3,4-bisphosphate + H2O => pmet_HMR_8810  (nucleus)
   Genes: INPP4A or INPP4B

278. (No1)
   2.8607e-07 prot_Q96PE3 [extracellular] + pmet_HMR_8810 [nucleus] => 1-phosphatidyl-1D-myo-inositol-3-phosphate [nucleus] + Pi [nucleus]
   Genes: INPP4A

279. (No1)
   1-phosphatidyl-1D-myo-inositol-3-phosphate [nucleus] + H2O [nucleus] + 2.8607e-07 prot_Q13496 [extracellular] => PI pool [nucleus] + Pi [nucleus]
   Genes: MTM1

280. (No1)
   ATP [nucleus] + PI pool [nucleus] + 0.015035 prot_Q8NEB9 [extracellular] => 1-phosphatidyl-1D-myo-inositol-3-phosphate [nucleus] + ADP [nucleus] + H+ [nucleus]
   Genes: PIK3C3

281. (arm)
   1-phosphatidyl-1D-myo-inositol-3-phosphate + ATP => pmet_HMR_8814  (nucleus)
   Genes: PIP5K1A or PIP5KL1 or PIP5K1C

282. (No1)
   0.00060106 prot_Q99755 [extracellular] + pmet_HMR_8814 [nucleus] => 1-phosphatidyl-1D-myo-inositol-3,4-bisphosphate [nucleus] + ADP [nucleus] + H+ [nucleus]
   Genes: PIP5K1A

283. (arm)
   1-phosphatidyl-1D-myo-inositol-3,4-bisphosphate + ATP => pmet_HMR_8811  (nucleus)
   Genes: PIP5K1A or PIP5KL1 or PIP5K1C

284. (No1)
   0.00060106 prot_Q99755 [extracellular] + pmet_HMR_8811 [nucleus] => ADP [nucleus] + H+ [nucleus] + phosphatidylinositol-3,4,5-trisphosphate [nucleus]
   Genes: PIP5K1A

285. (No2)
   0.00060106 prot_Q5T9C9 [extracellular] + pmet_HMR_8811 [nucleus] => ADP [nucleus] + H+ [nucleus] + phosphatidylinositol-3,4,5-trisphosphate [nucleus]
   Genes: PIP5KL1

286. (No3)
   0.00060106 prot_O60331 [extracellular] + pmet_HMR_8811 [nucleus] => ADP [nucleus] + H+ [nucleus] + phosphatidylinositol-3,4,5-trisphosphate [nucleus]
   Genes: PIP5K1C

287. (No2)
   0.00060106 prot_Q5T9C9 [extracellular] + pmet_HMR_8814 [nucleus] => 1-phosphatidyl-1D-myo-inositol-3,4-bisphosphate [nucleus] + ADP [nucleus] + H+ [nucleus]
   Genes: PIP5KL1

288. (No3)
   0.00060106 prot_O60331 [extracellular] + pmet_HMR_8814 [nucleus] => 1-phosphatidyl-1D-myo-inositol-3,4-bisphosphate [nucleus] + ADP [nucleus] + H+ [nucleus]
   Genes: PIP5K1C

289. (arm)
   ATP + PI pool => pmet_HMR_8830  (nucleus)
   Genes: PI4K2B or PI4KB or PI4K2A or PI4KA or ENSG00000281028

290. (No1)
   0.00010028 prot_Q8TCG2 [extracellular] + pmet_HMR_8830 [nucleus] => 1-phosphatidyl-1D-myo-inositol-4-phosphate [nucleus] + ADP [nucleus] + H+ [nucleus]
   Genes: PI4K2B

291. (arm)
   1-phosphatidyl-1D-myo-inositol-4-phosphate + ATP => pmet_HMR_8821  (nucleus)
   Genes: PIP5K1A or PIP5KL1 or PIP5K1C

292. (No1)
   0.00060106 prot_Q99755 [extracellular] + pmet_HMR_8821 [nucleus] => ADP [nucleus] + H+ [nucleus] + phosphatidylinositol-4,5-bisphosphate [nucleus]
   Genes: PIP5K1A

293. (arm)
   H2O + phosphatidylinositol-4,5-bisphosphate => pmet_HMR_8817  (nucleus)
   Genes: SYNJ2 or OCRL or INPP5E or SYNJ1 or INPP5B

294. (No1)
   0.00012816 prot_O15056 [extracellular] + pmet_HMR_8817 [nucleus] => 1-phosphatidyl-1D-myo-inositol-4-phosphate [nucleus] + Pi [nucleus]
   Genes: SYNJ2

295. (No1)
   1-phosphatidyl-1D-myo-inositol-4-phosphate [nucleus] + H2O [nucleus] + 3.2051e-07 prot_Q9NQ66 [extracellular] => 1,2-diacylglycerol-LD-TAG pool [nucleus] + 1D-myo-inositol-1,4-bisphosphate [nucleus] + H+ [nucleus]
   Genes: ENSG00000182621

296. (No2)
   0.00012816 prot_Q01968 [extracellular] + pmet_HMR_8817 [nucleus] => 1-phosphatidyl-1D-myo-inositol-4-phosphate [nucleus] + Pi [nucleus]
   Genes: OCRL

297. (No3)
   0.00012816 prot_Q9NRR6 [extracellular] + pmet_HMR_8817 [nucleus] => 1-phosphatidyl-1D-myo-inositol-4-phosphate [nucleus] + Pi [nucleus]
   Genes: INPP5E

298. (No4)
   0.00012816 prot_O43426 [extracellular] + pmet_HMR_8817 [nucleus] => 1-phosphatidyl-1D-myo-inositol-4-phosphate [nucleus] + Pi [nucleus]
   Genes: SYNJ1

299. (No5)
   0.00012816 prot_P32019 [extracellular] + pmet_HMR_8817 [nucleus] => 1-phosphatidyl-1D-myo-inositol-4-phosphate [nucleus] + Pi [nucleus]
   Genes: INPP5B

300. (arm)
   H2O + phosphatidylinositol-4,5-bisphosphate => pmet_HMR_8818  (nucleus)
   Genes: PLCB4 or PLCD4 or PLCG1 or PLCE1 or PLCB3 or PLCD3 or ENSG00000182621 or PLCD1

301. (No1)
   3.2051e-07 prot_Q15147 [extracellular] + pmet_HMR_8818 [nucleus] => 1,2-diacylglycerol-LD-TAG pool [nucleus] + D-myo-inositol-1,4,5-trisphosphate [nucleus] + H+ [nucleus]
   Genes: PLCB4

302. (No2)
   3.2051e-07 prot_Q9BRC7 [extracellular] + pmet_HMR_8818 [nucleus] => 1,2-diacylglycerol-LD-TAG pool [nucleus] + D-myo-inositol-1,4,5-trisphosphate [nucleus] + H+ [nucleus]
   Genes: PLCD4

303. (No3)
   3.2051e-07 prot_P19174 [extracellular] + pmet_HMR_8818 [nucleus] => 1,2-diacylglycerol-LD-TAG pool [nucleus] + D-myo-inositol-1,4,5-trisphosphate [nucleus] + H+ [nucleus]
   Genes: PLCG1

304. (No4)
   3.2051e-07 prot_Q9P212 [extracellular] + pmet_HMR_8818 [nucleus] => 1,2-diacylglycerol-LD-TAG pool [nucleus] + D-myo-inositol-1,4,5-trisphosphate [nucleus] + H+ [nucleus]
   Genes: PLCE1

305. (No5)
   3.2051e-07 prot_Q01970 [extracellular] + pmet_HMR_8818 [nucleus] => 1,2-diacylglycerol-LD-TAG pool [nucleus] + D-myo-inositol-1,4,5-trisphosphate [nucleus] + H+ [nucleus]
   Genes: PLCB3

306. (No6)
   3.2051e-07 prot_Q8N3E9 [extracellular] + pmet_HMR_8818 [nucleus] => 1,2-diacylglycerol-LD-TAG pool [nucleus] + D-myo-inositol-1,4,5-trisphosphate [nucleus] + H+ [nucleus]
   Genes: PLCD3

307. (No7)
   3.2051e-07 prot_Q9NQ66 [extracellular] + pmet_HMR_8818 [nucleus] => 1,2-diacylglycerol-LD-TAG pool [nucleus] + D-myo-inositol-1,4,5-trisphosphate [nucleus] + H+ [nucleus]
   Genes: ENSG00000182621

308. (No8)
   3.2051e-07 prot_P51178 [extracellular] + pmet_HMR_8818 [nucleus] => 1,2-diacylglycerol-LD-TAG pool [nucleus] + D-myo-inositol-1,4,5-trisphosphate [nucleus] + H+ [nucleus]
   Genes: PLCD1

309. (No2)
   0.00060106 prot_Q5T9C9 [extracellular] + pmet_HMR_8821 [nucleus] => ADP [nucleus] + H+ [nucleus] + phosphatidylinositol-4,5-bisphosphate [nucleus]
   Genes: PIP5KL1

310. (No3)
   0.00060106 prot_O60331 [extracellular] + pmet_HMR_8821 [nucleus] => ADP [nucleus] + H+ [nucleus] + phosphatidylinositol-4,5-bisphosphate [nucleus]
   Genes: PIP5K1C

311. (No2)
   0.00010028 prot_Q9UBF8 [extracellular] + pmet_HMR_8830 [nucleus] => 1-phosphatidyl-1D-myo-inositol-4-phosphate [nucleus] + ADP [nucleus] + H+ [nucleus]
   Genes: PI4KB

312. (No3)
   0.00010028 prot_Q9BTU6 [extracellular] + pmet_HMR_8830 [nucleus] => 1-phosphatidyl-1D-myo-inositol-4-phosphate [nucleus] + ADP [nucleus] + H+ [nucleus]
   Genes: PI4K2A

313. (No4)
   0.00010028 prot_P42356 [extracellular] + pmet_HMR_8830 [nucleus] => 1-phosphatidyl-1D-myo-inositol-4-phosphate [nucleus] + ADP [nucleus] + H+ [nucleus]
   Genes: PI4KA

314. (arm)
   ATP + PI pool => pmet_HMR_8831  (nucleus)
   Genes: PIP5K1A or PIP5KL1 or PIP5K1C

315. (No1)
   0.00060106 prot_Q99755 [extracellular] + pmet_HMR_8831 [nucleus] => 1-phosphatidyl-1D-myo-inositol-5-phosphate [nucleus] + ADP [nucleus]
   Genes: PIP5K1A

316. (arm)
   1-phosphatidyl-1D-myo-inositol-5-phosphate + ATP => pmet_HMR_8826  (nucleus)
   Genes: PIP4K2A or PIP4K2C or PIP4K2B

317. (No1)
   0.026455 prot_P48426 [extracellular] + pmet_HMR_8826 [nucleus] => ADP [nucleus] + phosphatidylinositol-4,5-bisphosphate [nucleus]
   Genes: PIP4K2A

318. (No2)
   0.026455 prot_Q8TBX8 [extracellular] + pmet_HMR_8826 [nucleus] => ADP [nucleus] + phosphatidylinositol-4,5-bisphosphate [nucleus]
   Genes: PIP4K2C

319. (No3)
   0.026455 prot_P78356 [extracellular] + pmet_HMR_8826 [nucleus] => ADP [nucleus] + phosphatidylinositol-4,5-bisphosphate [nucleus]
   Genes: PIP4K2B

320. (No2)
   0.00060106 prot_Q5T9C9 [extracellular] + pmet_HMR_8831 [nucleus] => 1-phosphatidyl-1D-myo-inositol-5-phosphate [nucleus] + ADP [nucleus]
   Genes: PIP5KL1

321. (No3)
   0.00060106 prot_O60331 [extracellular] + pmet_HMR_8831 [nucleus] => 1-phosphatidyl-1D-myo-inositol-5-phosphate [nucleus] + ADP [nucleus]
   Genes: PIP5K1C

322. (No1)
   H2O [nucleus] + PI pool [nucleus] + 3.2051e-07 prot_Q9NQ66 [extracellular] => 1,2-diacylglycerol-LD-TAG pool [nucleus] + H+ [nucleus] + inositol-1-phosphate [nucleus]
   Genes: ENSG00000182621

323. (No2)
   2.8607e-07 prot_O15327 [extracellular] + pmet_HMR_8810 [nucleus] => 1-phosphatidyl-1D-myo-inositol-3-phosphate [nucleus] + Pi [nucleus]
   Genes: INPP4B

324. (No2)
   1.7361 prot_P42336 [extracellular] + pmet_HMR_8816 [nucleus] => ADP [nucleus] + H+ [nucleus] + phosphatidylinositol-3,4,5-trisphosphate [nucleus]
   Genes: PIK3CA

325. (No3)
   7.7809e-07 prot_O00329 [extracellular] + pmet_HMR_8816 [nucleus] => ADP [nucleus] + H+ [nucleus] + phosphatidylinositol-3,4,5-trisphosphate [nucleus]
   Genes: PIK3CD

Subsystem: Inositol phosphate metabolism